KBase model GCF_000184685.1: Benzoate degradation
Organism: Intrasporangium calvum DSM 43043
3 reactions and 3 genes.
The model file names no subsystems; reactions are grouped by the subsystem or pathway that their identifiers have in BiGG, VMH, KEGG or MetaCyc, so a group may be only a fragment of its pathway.

1. (S)-3-Hydroxybutanoyl-CoA:NADP+ oxidoreductase, EC 1.1.1.157
   NADP + (S)-3-Hydroxybutyryl-CoA ⇌ NADPH + H+ + Acetoacetyl-CoA  (cytosol)
   Genes: INTCA_RS01195

2. 4-Carboxymethylbut-3-en-4-olide enol-lactonohydrolase, EC 3.1.1.24
   H2O + 3-oxoadipate-enol-lactone → H+ + 3-Oxoadipate  (cytosol)
   Genes: INTCA_RS17160

3. 4-oxalocrotonate tautomerase, EC 5.3.2.-, 5.3.2.6
   2-Hydroxymuconate → 4-Oxalocrotonate  (cytosol)
   Genes: INTCA_RS05495